Glycolysis / Gluconeogenesis in Brachyspira hyodysenteriae ATCC 27164
Subsystem of KBase model GCF_001676785.2, a genome-scale metabolic model of Brachyspira hyodysenteriae ATCC 27164. It holds 19 reactions and 25 genes.
The model file names no subsystems; reactions are grouped by the subsystem or pathway that their identifiers have in BiGG, VMH, KEGG or MetaCyc, so a group may be only a fragment of its pathway.

- H2O + Salicin-6P -> beta-D-Glucose 6-phosphate + Saligenin in the cytosol. Salicin 6-phosphate glucohydrolase (EC 3.2.1.86), encoded by BHYOB78_RS09715. KEGG R05134.
- beta-D-Glucose 6-phosphate <-> D-fructose-6-phosphate in the cytosol. beta-D-Glucose 6-phosphate ketol-isomerase (EC 5.3.1.9), encoded by BHYOB78_RS10010. KEGG R03321.
- ATP + beta-D-Glucose <-> ADP + H+ + beta-D-Glucose 6-phosphate in the cytosol. ATP:beta-D-glucose 6-phosphotransferase (EC 2.7.1.1, 2.7.1.2), encoded by BHYOB78_RS06120. KEGG R01600.
- D-glucose-6-phosphate <-> beta-D-Glucose 6-phosphate in the cytosol. alpha-D-Glucose 6-phosphate ketol-isomerase (EC 5.1.3.15, 5.3.1.9), encoded by BHYOB78_RS10010. KEGG R02739.
- NAD + Phosphate + Glyceraldehyde3-phosphate <-> NADH + H+ + 1,3-Bisphospho-D-glycerate in the cytosol. D-Glyceraldehyde-3-phosphate:NAD+ oxidoreductase(phosphorylating) (EC 1.2.1.12, 1.2.1.59), encoded by gap. KEGG R01061.
- ATP + 3-Phosphoglycerate <-> ADP + 1,3-Bisphospho-D-glycerate in the cytosol. ATP:3-phospho-D-glycerate 1-phosphotransferase (EC 2.7.2.3), encoded by BHYOB78_RS12730. KEGG R01512.
- Oxaloacetate + GTP <-> CO2 + GDP + Phosphoenolpyruvate in the cytosol. GTP:oxaloacetate carboxy-lyase (adding GTP;phosphoenolpyruvate-forming) (EC 4.1.1.32), encoded by BHYOB78_RS09840. KEGG R00431.
- ATP + Pyruvate <-> ADP + Phosphoenolpyruvate + H+ in the cytosol. ATP:pyruvate 2-O-phosphotransferase (EC 2.7.1.40), encoded by pyk. KEGG R00200.
- 2-Phospho-D-glycerate <-> H2O + Phosphoenolpyruvate in the cytosol. 2-phospho-D-glycerate hydro-lyase (phosphoenolpyruvate-forming) (EC 4.2.1.11), encoded by eno. KEGG R00658.
- NAD + L-Lactate <-> NADH + Pyruvate + H+ in the cytosol. (S)-Lactate:NAD+ oxidoreductase (EC 1.1.1.27), encoded by BHYOB78_RS13080 and BHYOB78_RS06145 and BHYOB78_RS03550. KEGG R00703.
- Pyruvate + TPP + H+ -> CO2 + 2-Hydroxyethyl-ThPP in the cytosol. pyruvate:thiamin diphosphate acetaldehydetransferase (decarboxylating) (EC 1.2.4.1, 2.2.1.6, 4.1.1.1), encoded by ilvB and ilvN. KEGG R00014.
- Glyceraldehyde3-phosphate <-> Glycerone-phosphate in the cytosol. D-glyceraldehyde-3-phosphate aldose-ketose-isomerase (EC 5.3.1.1), encoded by tpiA. KEGG R01015.
- ADPglucose + glycogen(n-1) <-> ADP + Glycogen in the cytosol. glycogen synthase (ADPGlc) (EC 2.4.1.21), encoded by BHYOB78_RS07320 and glgA.
- H2O + Arbutin-6P -> Quinol + beta-D-Glucose 6-phosphate in the cytosol. Arbutin 6-phosphate glucohydrolase (EC 3.2.1.86), encoded by BHYOB78_RS09715. KEGG R05133.
- 2-Phospho-D-glycerate <-> 3-Phosphoglycerate in the cytosol. 2-Phospho-D-glycerate 2,3-phosphomutase (EC 5.4.2.1, 5.4.2.11, 5.4.2.12), encoded by gpmA. KEGG R01518.
- NAD + Ethanol <-> NADH + H+ + Acetaldehyde in the cytosol. Ethanol:NAD+ oxidoreductase (EC 1.1.1.1, 1.1.1.71), encoded by BHYOB78_RS11905 and BHYOB78_RS02300 and BHYOB78_RS12410 and BHYOB78_RS00190. KEGG R00754.
- H2O + NAD + Acetaldehyde -> NADH + Acetate + 2 H+ in the cytosol. Acetaldehyde:NAD+ oxidoreductase (EC 1.2.1.3, 1.2.1.5), encoded by BHYOB78_RS07010. KEGG R00710.
- Glucose-1-phosphate <-> D-glucose-6-phosphate in the cytosol. alpha-D-Glucose 1-phosphate 1,6-phosphomutase (EC 5.4.2.2, 5.4.2.5), encoded by BHYOB78_RS02430. KEGG R08639.
- D-Glucose <-> beta-D-Glucose in the cytosol. D-glucose 1-epimerase (EC 5.1.3.3), encoded by BHYOB78_RS02280 and BHYOB78_RS05525. KEGG R01602.

Genes: pyk, BHYOB78_RS09715, gap, BHYOB78_RS07010, BHYOB78_RS09840, BHYOB78_RS10010, BHYOB78_RS13080, BHYOB78_RS06145, BHYOB78_RS03550, tpiA, BHYOB78_RS07320, glgA, BHYOB78_RS06120, BHYOB78_RS12730, gpmA, BHYOB78_RS11905, BHYOB78_RS02300, BHYOB78_RS12410, BHYOB78_RS00190, ilvB, ilvN, eno, BHYOB78_RS02430, BHYOB78_RS02280, BHYOB78_RS05525